phosphopantothenate biosynthesis II in an organism or community that the file does not name
Subsystem of B_producta (DriesClose/Validation-PaRMMoSaHN), a genome-scale metabolic model of an organism or community that the file does not name. It holds 3 reactions and 1 gene.

reaction | equation | compartment | EC | gene rule | PMID
ATP:pantothenate 4'-phosphotransferase | ATP + Pantetheine => H+ + ADP + Phosphopantetheine | cytosol | 2.7.1.33 | OCPOBL_20450 | -
ATP:pantothenate 4'-phosphotransferase | ATP + N-Pantothenoylcysteine => H+ + ADP + (R)-4'-Phosphopantothenoyl-L-cysteine | cytosol | 2.7.1.33 | OCPOBL_20450 | -
ATP:pantothenate 4'-phosphotransferase | ATP + PAN => H+ + ADP + 4-phosphopantothenate | cytosol | 2.7.1.33 | OCPOBL_20450 | -